Phosphatidylethanolamine Biosynthesis PE(24:1(15Z)/18:2(9Z,12Z)) (SMP0167213, PW168882)

Organism: Rattus norvegicus
Category: Metabolite Pathway / Metabolic
Propagated by homology from SMP0015875

Reactions among these elements:
1. Ethanolamine + Adenosine triphosphate => O-Phosphoethanolamine + Adenosine diphosphate + Hydrogen Ion; catalysed by Choline/ethanolamine kinase (Chka)
2. CDP-ethanolamine + DG(24:1(15Z)/18:2(9Z,12Z)/0:0) => Cytidine monophosphate + PE(24:1(15Z)/18:2(9Z,12Z)); catalysed by Choline/ethanolaminephosphotransferase
3. PC(24:1(15Z)/18:2(9Z,12Z)) + L-Serine => Choline + PS(24:1(15Z)/18:2(9Z,12Z)); catalysed by Phosphatidylserine synthase
4. PS(24:1(15Z)/18:2(9Z,12Z)) => PE(24:1(15Z)/18:2(9Z,12Z)) + Carbon dioxide; catalysed by Phosphatidylserine decarboxylase

Proteins:
Choline/ethanolamine kinase; Choline-phosphate cytidylyltransferase B; PhosphatidylSerine SYnthase; Choline/EthanolaminePhosphoTransferase

Genes in the diagram:
Etnk2, Pcyt1b, Ptdss1, Pisd, Selenoi

Metabolites:
Adenosine diphosphate; Adenosine triphosphate; Carbon dioxide; CDP-ethanolamine; Choline; Cytidine monophosphate; Cytidine triphosphate; DG(24:1(15Z)/18:2(9Z,12Z)/0:0); Ethanolamine; Hydrogen Ion; L-Serine; O-Phosphoethanolamine; PC(24:1(15Z)/18:2(9Z,12Z)); PE(24:1(15Z)/18:2(9Z,12Z)); Phosphatidylcholine; PS(24:1(15Z)/18:2(9Z,12Z)); Pyrophosphate

Summary:
Phosphatidylethanolamines (PE) are a class of phospholipids that incorporate a phosphoric acid headgroup into a diacylglycerol backbone. They are the second most abundant phospholipid in eukaryotic cell membranes, and contrary to phosphatidylcholine, it is concentrated with phosphatidylserine in the cell membrane's inner leaflet. In Homo sapiens, there exist two phosphatidylethanolamine biosynthesis pathways. In the visualization, all enzymes that are dark green in colour are membrane-localized. The first pathway synthesizes phosphatidylethanolamine from ethanolamine via the Kennedy pathway. First, the cytosol-localized enzyme choline/ethanolamine kinase catalyzes the conversion of choline into phosphocholine. Second, choline-phosphate cytidylyltransferase, localized to the endoplasmic reticulum membrane, catalyzes the conversion of phosphocholine to CDP-choline. Last, choline/ethanolaminephosphotransferase catalyzes phosphatidylcholine biosynthesis from CDP-choline. It requires either magnesium or manganese ions as cofactors. Phosphatidylethanolamine is also synthesized from phosphatidylserine at the mitochondrial inner membrane by phosphatidylserine decarboxylase. Phosphatidylserine, itself, is synthesized using a base-exchange reaction with phosphatidylcholine. This reaction is catalyzed by phosphatidylserine synthase which is located in the endoplasmic reticulum membrane.

References:
PMID 15057822, PMID 15632090, PMID 22673903